One subsystem of Path2Models BMID000000141914, a genome-scale metabolic model of Brucella melitensis biotype 2 (strain ATCC 23457): 14 reactions and 19 genes.
The model assigns no subsystems; reactions are grouped by the KEGG pathway of their KEGG reaction, so a group may be only a fragment of its pathway. Arrows are two-way because the pipeline did not curate directions.

- H(+) + NADH(2-) + (2E)-Octadecenoyl-[acp] <-> Octadecanoyl-[acyl-carrier protein] + NAD(+) in the intracellular. R07765 (EC 1.3.1.93), encoded by BMEA_A0451 or BMEA_A2231.
- H2O + (2E)-Octadecenoyl-[acp] <-> 3-Hydroxyoctadecanoyl-[acp] in the intracellular. R07764 (EC 4.2.1.134), encoded by BMEA_A1196.
- H(+) + 3-Oxostearoyl-[acp] + NADPH <-> 3-Hydroxyoctadecanoyl-[acp] + NADP(+) in the intracellular. R07763 (EC 1.1.1.100), encoded by BMEA_A0493 or BMEA_A2100 or BMEA_B0032 or BMEA_B0375 or BMEA_B0755 or BMEA_B0998.
- H(+) + 3-oxooctadecanoyl-CoA(4-) + NADPH <-> 3-hydroxyoctadecanoyl-CoA(4-) + NADP(+) in the intracellular. R07759 (EC 1.1.1.-, 1.1.1.211, 1.1.1.330), encoded by BMEA_A0493 or BMEA_A2100 or BMEA_B0032 or BMEA_B0375 or BMEA_B0755 or BMEA_B0998.
- H2O + trans-2-octadecenoyl-CoA(4-) <-> 3-hydroxyoctadecanoyl-CoA(4-) in the intracellular. R07760 (EC 4.2.1.-, 4.2.1.134, 4.2.1.17, 4.2.1.74), no gene assigned.
- CO(2) + 3-Oxostearoyl-[acp] + holo-[acyl-carrier protein] <-> carboxyacetyl-[acyl-carrier protein] + palmitoyl-[acyl-carrier protein] in the intracellular. R07762 (EC 2.3.1.179, 2.3.1.199, 2.3.1.41), encoded by BMEA_A0497 or BMEA_A0891 or BMEA_A0892 or BMEA_A2232.
- H2O + (2E,6Z,9Z,12Z,15Z,18Z)-Tetracosahexa-2,6,9,12,15,18-enoyl-CoA <-> (6Z,9Z,12Z,15Z,18Z)-3-Hydroxytetracosapenta-6,9,12,15,18-enoyl-CoA in the intracellular. R07951 (EC 4.2.1.-), encoded by BMEA_B0772.
- H2O + palmitoyl-CoA <-> H(+) + palmitate + CoA in the intracellular. Palmitoyl-CoA hydrolase (EC 3.1.2.2, 3.1.2.22), encoded by BMEA_A1561 or BMEA_A1951 or BMEA_A0088 or BMEA_A0324.
- H2O + stearoyl-CoA(4-) <-> H(+) + CoA + stearate in the intracellular. Stearoyl-CoA hydrolase (EC 3.1.2.2, 3.1.2.20), encoded by BMEA_A1951 or BMEA_A0088.
- H2O + oleoyl-CoA(4-) <-> H(+) + CoA + oleate in the intracellular. Oleoyl-CoA hydrolase (EC 3.1.2.-, 3.1.2.2, 3.1.2.20), encoded by BMEA_A1951 or BMEA_A0088.
- H2O + (2E,6Z,9Z,12Z,15Z,18Z,21Z)-Tetracosahepta-2,6,9,12,15,18,21-enoyl- CoA <-> (6Z,9Z,12Z,15Z,18Z,21Z)-3-Hydroxytetracosahexa-6,9,12,15,18,21- enoyl-CoA in the intracellular. R07935 (EC 4.2.1.-, 4.2.1.74), encoded by BMEA_B0772.
- H(+) + CoA + all-cis-icosa-8,11,14-trienoate <-> dihomo γ-linolenoyl-CoA + H2O in the intracellular. R08182 (EC 3.1.2.2), encoded by MetaCyc_GJOX_458_MONOMER.
- H(+) + CoA + arachidate <-> icosanoyl-CoA(4-) + H2O in the intracellular. Icosanoyl-CoA hydrolase (EC 3.1.2.2), encoded by MetaCyc_GJOX_458_MONOMER.
- H(+) + CoA + all-cis-5,8,11,14,17-icosapentaenoate <-> eicosapentaenoyl-CoA + H2O in the intracellular. R08179 (EC 3.1.2.2), encoded by MetaCyc_GJOX_458_MONOMER.

Genes: BMEA_A0451, BMEA_A2231, BMEA_A1196, BMEA_A0497, BMEA_A0891, BMEA_A0892, BMEA_A2232, BMEA_A0493, BMEA_A2100, BMEA_B0032, BMEA_B0375, BMEA_B0755, BMEA_B0998, BMEA_B0772, BMEA_A1561, BMEA_A1951, BMEA_A0088, BMEA_A0324, MetaCyc_GJOX_458_MONOMER

Subsystem: Biosynthesis of unsaturated fatty acids